A KEGG organism pathway
Organism: Microbacterium sp. 1.5R (Prokaryotes > Bacteria > Actinomycetota > Microbacterium)
Derived from the reference map by orthology, which does not show that the pathway is active here.

[Reaction sequence 1]
1) alpha-D-Glucose => alpha-D-Glucose 6-phosphate. ATP + alpha-D-Glucose <=> ADP + alpha-D-Glucose 6-phosphate (R01786, EC 2.7.1.2). Catalysed by glucokinase: BMW26_15990; glucokinase: BMW26_00620, BMW26_04590, BMW26_16405. Alternatively: Polyphosphate + alpha-D-Glucose <=> Polyphosphate + alpha-D-Glucose 6-phosphate (R02189, EC 2.7.1.63). Catalysed by polyphosphate glucokinase: BMW26_09155.
2) alpha-D-Glucose 6-phosphate <=> D-Fructose 6-phosphate (R13199, EC 5.3.1.9). Catalysed by glucose-6-phosphate isomerase: BMW26_09810, BMW26_12040; glucose-6-phosphate isomerase, archaeal: BMW26_15560.
3) D-Fructose 6-phosphate => D-Fructose 1,6-bisphosphate. ATP + D-Fructose 6-phosphate <=> ADP + D-Fructose 1,6-bisphosphate (R00756, EC 2.7.1.11). Catalysed by ATP-dependent phosphofructokinase / diphosphate-dependent phosphofructokinase: BMW26_06960.
4) D-Fructose 1,6-bisphosphate <=> Glycerone phosphate + D-Glyceraldehyde 3-phosphate (R01068, EC 4.1.2.13). Catalysed by fructose-bisphosphate aldolase, class II: BMW26_00630, BMW26_04245, BMW26_05385.
5) Glycerone phosphate <=> D-Glyceraldehyde 3-phosphate. D-Glyceraldehyde 3-phosphate <=> Glycerone phosphate (R01015, EC 5.3.1.1). Catalysed by triosephosphate isomerase (TIM): BMW26_10345.
6) D-Glyceraldehyde 3-phosphate <=> 3-Phospho-D-glyceroyl phosphate. D-Glyceraldehyde 3-phosphate + Orthophosphate + NAD+ <=> 3-Phospho-D-glyceroyl phosphate + NADH + H+ (R01061, EC 1.2.1.12). Catalysed by glyceraldehyde 3-phosphate dehydrogenase (phosphorylating): BMW26_05020, BMW26_10355.
7) 3-Phospho-D-glyceroyl phosphate <=> 3-Phospho-D-glycerate. ATP + 3-Phospho-D-glycerate <=> ADP + 3-Phospho-D-glyceroyl phosphate (R01512, EC 2.7.2.3). Catalysed by phosphoglycerate kinase: BMW26_10350.
8) 3-Phospho-D-glycerate <=> 2-Phospho-D-glycerate. 2-Phospho-D-glycerate <=> 3-Phospho-D-glycerate (R01518, EC 5.4.2.11). Catalysed by 2,3-bisphosphoglycerate-dependent phosphoglycerate mutase: BMW26_12375; 2,3-bisphosphoglycerate-dependent phosphoglycerate mutase: BMW26_07750, BMW26_14050.
9) 2-Phospho-D-glycerate <=> Phosphoenolpyruvate. 2-Phospho-D-glycerate <=> Phosphoenolpyruvate + H2O (R00658, EC 4.2.1.11). Catalysed by enolase 1/2/3: BMW26_05230.
10) Phosphoenolpyruvate => Pyruvate. ATP + Pyruvate <=> ADP + Phosphoenolpyruvate (R00200, EC 2.7.1.40). Catalysed by pyruvate kinase: BMW26_08510.

[Reaction sequence 2]
1) Oxaloacetate => Phosphoenolpyruvate. GTP + Oxaloacetate <=> GDP + Phosphoenolpyruvate + CO2 (R00431, EC 4.1.1.32). Catalysed by phosphoenolpyruvate carboxykinase (GTP): BMW26_05035. Alternatively: ITP + Oxaloacetate <=> IDP + Phosphoenolpyruvate + CO2 (R00726, EC 4.1.1.32). Catalysed by phosphoenolpyruvate carboxykinase (GTP): BMW26_05035.
2) Phosphoenolpyruvate <=> 2-Phospho-D-glycerate. Reaction R00658 (BMW26_05230), as in step 9 of reaction sequence 1.
3) 2-Phospho-D-glycerate <=> 3-Phospho-D-glycerate. Reaction R01518 (BMW26_12375, BMW26_07750, BMW26_14050), as in step 8 of reaction sequence 1.
4) 3-Phospho-D-glycerate <=> 3-Phospho-D-glyceroyl phosphate. Reaction R01512 (BMW26_10350), as in step 7 of reaction sequence 1.
5) 3-Phospho-D-glyceroyl phosphate <=> D-Glyceraldehyde 3-phosphate. Reaction R01061 (BMW26_05020, BMW26_10355), as in step 6 of reaction sequence 1.
6) D-Glyceraldehyde 3-phosphate <=> Glycerone phosphate. Reaction R01015 (BMW26_10345), as in step 5 of reaction sequence 1.
7) Glycerone phosphate + D-Glyceraldehyde 3-phosphate <=> D-Fructose 1,6-bisphosphate. Reaction R01068 (BMW26_00630, BMW26_04245, BMW26_05385), as in step 4 of reaction sequence 1.
8) D-Fructose 1,6-bisphosphate => D-Fructose 6-phosphate. D-Fructose 1,6-bisphosphate + H2O <=> D-Fructose 6-phosphate + Orthophosphate (R00762, EC 3.1.3.11). Catalysed by fructose-1,6-bisphosphatase II: BMW26_05390.

[Reaction sequence 3]
1) Pyruvate + Thiamin diphosphate => 2-(alpha-Hydroxyethyl)thiamine diphosphate. Pyruvate + Thiamin diphosphate <=> 2-(alpha-Hydroxyethyl)thiamine diphosphate + CO2 (R00014, EC 1.2.4.1). Catalysed by pyruvate dehydrogenase E1 component: BMW26_09570.
2) 2-(alpha-Hydroxyethyl)thiamine diphosphate + Enzyme N6-(lipoyl)lysine <=> [Dihydrolipoyllysine-residue acetyltransferase] S-acetyldihydrolipoyllysine + Thiamin diphosphate (R03270, EC 1.2.4.1). Catalysed by pyruvate dehydrogenase E1 component: BMW26_09570.
3) [Dihydrolipoyllysine-residue acetyltransferase] S-acetyldihydrolipoyllysine <=> Acetyl-CoA + Enzyme N6-(dihydrolipoyl)lysine. Acetyl-CoA + Enzyme N6-(dihydrolipoyl)lysine <=> CoA + [Dihydrolipoyllysine-residue acetyltransferase] S-acetyldihydrolipoyllysine (R02569, EC 2.3.1.12). Catalysed by pyruvate dehydrogenase E2 component (dihydrolipoyllysine-residue acetyltransferase): BMW26_09085.
  Alternative to steps 1-3: Pyruvate => Acetyl-CoA. Pyruvate + CoA + NAD+ <=> Acetyl-CoA + CO2 + NADH + H+ (R00209, EC 1.2.1.104). Catalysed by pyruvate dehydrogenase E1 component: BMW26_09570; dihydrolipoyl dehydrogenase: BMW26_09080, BMW26_10770; pyruvate dehydrogenase E2 component (dihydrolipoyllysine-residue acetyltransferase): BMW26_09085.
4) Enzyme N6-(dihydrolipoyl)lysine <=> Enzyme N6-(lipoyl)lysine. Enzyme N6-(dihydrolipoyl)lysine + NAD+ <=> Enzyme N6-(lipoyl)lysine + NADH + H+ (R07618, EC 1.8.1.4). Catalysed by dihydrolipoyl dehydrogenase: BMW26_09080, BMW26_10770.

[Further reactions]
  alpha-D-Glucose <=> beta-D-Glucose (R01602, EC 5.1.3.3). Catalysed by aldose 1-epimerase: BMW26_02225, BMW26_15375.
  beta-D-Glucose => beta-D-Glucose 6-phosphate. ATP + beta-D-Glucose <=> ADP + beta-D-Glucose 6-phosphate (R01600, EC 2.7.1.2). Catalysed by glucokinase: BMW26_15990; glucokinase: BMW26_00620, BMW26_04590, BMW26_16405.
  beta-D-Glucose => beta-D-Glucose 6-phosphate. Polyphosphate + beta-D-Glucose <=> Polyphosphate + beta-D-Glucose 6-phosphate (R02187, EC 2.7.1.63). Catalysed by polyphosphate glucokinase: BMW26_09155.
  alpha-D-Glucose 6-phosphate <=> beta-D-Glucose 6-phosphate (R02739, EC 5.3.1.9). Catalysed by glucose-6-phosphate isomerase: BMW26_09810, BMW26_12040; glucose-6-phosphate isomerase, archaeal: BMW26_15560.
  alpha-D-Glucose 6-phosphate <=> beta-D-Fructose 6-phosphate (R02740, EC 5.3.1.9). Catalysed by glucose-6-phosphate isomerase: BMW26_09810, BMW26_12040; glucose-6-phosphate isomerase, archaeal: BMW26_15560.
  D-Fructose 6-phosphate <=> D-Fructose 1,6-bisphosphate. Diphosphate + D-Fructose 6-phosphate <=> Orthophosphate + D-Fructose 1,6-bisphosphate (R00764, EC 2.7.1.90). Catalysed by ATP-dependent phosphofructokinase / diphosphate-dependent phosphofructokinase: BMW26_06960.
  Acetate => Acetyl-CoA. ATP + Acetate + CoA <=> AMP + Diphosphate + Acetyl-CoA (R00235, EC 6.2.1.1). Catalysed by acetyl-CoA synthetase: BMW26_10455, BMW26_12550, BMW26_16895.
  Acetaldehyde <=> Acetate. Acetaldehyde + NAD+ + H2O <=> Acetate + NADH + H+ (R00710, EC 1.2.1.3). Catalysed by aldehyde dehydrogenase (NAD+): BMW26_10285.
  Acetaldehyde <=> Acetate. Acetaldehyde + NADP+ + H2O <=> Acetate + NADPH + H+ (R00711, EC 1.2.1.-). Catalysed by aldehyde dehydrogenase: BMW26_17260.
  (S)-Lactate <=> Pyruvate. (S)-Lactate + NAD+ <=> Pyruvate + NADH + H+ (R00703, EC 1.1.1.27). Catalysed by L-lactate dehydrogenase: BMW26_04270.
  Ethanol <=> Acetaldehyde. Ethanol + NADP+ <=> Acetaldehyde + NADPH + H+ (R00746, EC 1.1.1.2). Catalysed by alcohol dehydrogenase (NADP+): BMW26_02335.
  Ethanol <=> Acetaldehyde. Ethanol + NAD+ <=> Acetaldehyde + NADH + H+ (R00754, EC 1.1.1.1). Catalysed by alcohol dehydrogenase, propanol-preferring: BMW26_01330.
  D-Glucose 1-phosphate <=> alpha-D-Glucose 6-phosphate (R00959, EC 5.4.2.2). Catalysed by phosphoglucomutase: BMW26_14775.

This pathway is Glycolysis / Gluconeogenesis - Microbacterium sp. 1.5R.
KEGG pathway micr00010
Class: Metabolism > Carbohydrate metabolism

[Modules complete in this genome]
  Glycolysis, core module involving three-carbon compounds (M00002)
  Gluconeogenesis, oxaloacetate => fructose-6P (M00003)
  Glycolysis (Embden-Meyerhof pathway), glucose => pyruvate (M00001)
  Pyruvate oxidation, pyruvate => acetyl-CoA (M00307)
